The Consensus Genome-Scale Metabolic Model of Yeast (hongzhonglu/digital_cell_course): Transport [c, vm]
Organism: Saccharomyces cerevisiae S288C
14 reactions and 1 gene.

1. H2O transport, cytoplasm-vacuolar membrane (r_3648)
   H2O [cytoplasm] <-> H2O [vacuolar membrane]
   MetaNetX MNXR98641

2. phosphate transport, cytoplasm-vacuolar membrane (r_3649)
   phosphate [cytoplasm] <-> phosphate [vacuolar membrane]
   Genes: PHO91
   MetaNetX MNXR102871

3. H+ transport, cytoplasm-vacuolar membrane (r_3650)
   H+ [cytoplasm] <-> H+ [vacuolar membrane]
   MetaNetX MNXR100765

4. ATP transport, cytoplasm-vacuolar membrane (r_3651)
   ATP [cytoplasm] <-> ATP [vacuolar membrane]
   MetaNetX MNXR96140

5. ADP transport, cytoplasm-vacuolar membrane (r_3652)
   ADP [cytoplasm] <-> ADP [vacuolar membrane]
   MetaNetX MNXR95484

6. carbon dioxide transport, cytoplasm-vacuolar membrane (r_3653)
   CO2 [cytoplasm] <-> CO2 [vacuolar membrane]
   MetaNetX MNXR96810

7. 1-phosphatidyl-1D-myo-inositol 3,5-bisphosphate (1-16:0, 2-16:1) transport, vacuolar membrane-cytoplasm (r_3654)
   1-phosphatidyl-1D-myo-inositol 3,5-bisphosphate (1-16:0, 2-16:1) [vacuolar membrane] <-> 1-phosphatidyl-1D-myo-inositol 3,5-bisphosphate (1-16:0, 2-16:1) [cytoplasm]

8. 1-phosphatidyl-1D-myo-inositol 3,5-bisphosphate (1-16:1, 2-16:1) transport, vacuolar membrane-cytoplasm (r_3655)
   1-phosphatidyl-1D-myo-inositol 3,5-bisphosphate (1-16:1, 2-16:1) [vacuolar membrane] <-> 1-phosphatidyl-1D-myo-inositol 3,5-bisphosphate (1-16:1, 2-16:1) [cytoplasm]

9. 1-phosphatidyl-1D-myo-inositol 3,5-bisphosphate (1-18:0, 2-16:1) transport, vacuolar membrane-cytoplasm (r_3656)
   1-phosphatidyl-1D-myo-inositol 3,5-bisphosphate (1-18:0, 2-16:1) [vacuolar membrane] <-> 1-phosphatidyl-1D-myo-inositol 3,5-bisphosphate (1-18:0, 2-16:1) [cytoplasm]

10. 1-phosphatidyl-1D-myo-inositol 3,5-bisphosphate (1-18:1, 2-16:1) transport, vacuolar membrane-cytoplasm (r_3657)
   1-phosphatidyl-1D-myo-inositol 3,5-bisphosphate (1-18:1, 2-16:1) [vacuolar membrane] <-> 1-phosphatidyl-1D-myo-inositol 3,5-bisphosphate (1-18:1, 2-16:1) [cytoplasm]

11. 1-phosphatidyl-1D-myo-inositol 3,5-bisphosphate (1-16:0, 2-18:1) transport, vacuolar membrane-cytoplasm (r_3658)
   1-phosphatidyl-1D-myo-inositol 3,5-bisphosphate (1-16:0, 2-18:1) [vacuolar membrane] <-> 1-phosphatidyl-1D-myo-inositol 3,5-bisphosphate (1-16:0, 2-18:1) [cytoplasm]

12. 1-phosphatidyl-1D-myo-inositol 3,5-bisphosphate (1-16:1, 2-18:1) transport, vacuolar membrane-cytoplasm (r_3659)
   1-phosphatidyl-1D-myo-inositol 3,5-bisphosphate (1-16:1, 2-18:1) [vacuolar membrane] <-> 1-phosphatidyl-1D-myo-inositol 3,5-bisphosphate (1-16:1, 2-18:1) [cytoplasm]

13. 1-phosphatidyl-1D-myo-inositol 3,5-bisphosphate (1-18:0, 2-18:1) transport, vacuolar membrane-cytoplasm (r_3660)
   1-phosphatidyl-1D-myo-inositol 3,5-bisphosphate (1-18:0, 2-18:1) [vacuolar membrane] <-> 1-phosphatidyl-1D-myo-inositol 3,5-bisphosphate (1-18:0, 2-18:1) [cytoplasm]

14. 1-phosphatidyl-1D-myo-inositol 3,5-bisphosphate (1-18:1, 2-18:1) transport, vacuolar membrane-cytoplasm (r_3661)
   1-phosphatidyl-1D-myo-inositol 3,5-bisphosphate (1-18:1, 2-18:1) [vacuolar membrane] <-> 1-phosphatidyl-1D-myo-inositol 3,5-bisphosphate (1-18:1, 2-18:1) [cytoplasm]